Valine, leucine, and isoleucine metabolism in Bacillus megaterium NBRC 15308 ATCC 14581
Subsystem of AGORA2 Bacillus megaterium NBRC 15308 ATCC 14581, a genome-scale metabolic model of Bacillus megaterium NBRC 15308 ATCC 14581, version 2.01. It holds 39 reactions and 42 genes.

reaction | equation | compartment | EC | gene rule | PMID
(R)-2,3-Dihydroxy-3-methylpentanoate:NADP+ oxidoreductase | (R)-2,3-Dihydroxy-3-methylpentanoate + NADP+ <=> (R)-3-Hydroxy-3-methyl-2-oxopentanoate + H+ + NADPH | cytosol | 1.1.1.86 | BMT_RS01975 | -
(S)-2-Aceto-2-hydroxybutanoate isomerase | (S)-2-Aceto-2-hydroxybutanoate <=> (R)-3-Hydroxy-3-methyl-2-oxopentanoate | cytosol | 1.1.1.86, 5.4.99.3 | BMT_RS01975 | -
(S)-2-methylbutanoyl-CoA:enzyme N6-(dihydrolipoyl)lysine S-(2-methylbutanoyl)transferase | 2-methylbutanoyl-CoA(4-) + dihydrolipoamide <=> S-(2-Methylbutanoyl)-dihydrolipoamide + CoA | cytosol | 2.3.1.168 | BMT_RS10980 | -
3-methylbutanoyl-CoA:enzyme N6-(dihydrolipoyl)lysine | dihydrolipoamide + Isovaleryl-CoA <=> S-(2-Methylbutanoyl)-dihydrolipoamide + CoA | cytosol | 2.3.1.168 | BMT_RS10980 | -
LPAMMBT2 | 2-Methyl-1-hydroxybutyl-TPP + lipoamide <=> S-(2-Methylbutanoyl)-dihydrolipoamide + Thiamine diphosphate | cytosol | 1.2.4.4 | BMT_RS10975 and BMT_RS10970 | -
Branched-chain alpha-keto acid dehydrogenase, E1 component, beta subunit (EC 1.2.4.4) | 3-methyl-2-oxobutanoate + H+ + Thiamine diphosphate => 2-Methyl-1-hydroxypropyl-TPP + CO2 | cytosol | 1.2.4.4 | BMT_RS10975 and BMT_RS10970 | -
LPAMMPT | 2-Methyl-1-hydroxypropyl-TPP + lipoamide <=> S-(2-Methylpropanoyl)-dihydrolipoamide + Thiamine diphosphate | cytosol | 1.2.4.4 | BMT_RS10975 and BMT_RS10970 | -
2-methylpropanoyl-coa[c]:enzyme N6-(dihydrolipoyl)lysine | dihydrolipoamide + isobutyryl-CoA(4-) <=> S-(2-Methylpropanoyl)-dihydrolipoamide + CoA | cytosol | 2.3.1.168 | BMT_RS10980 | -
3 methyl 2 oxopentanoate decarboxylase | 3-methyl-2-oxopentanoate + H+ + Thiamine diphosphate => 2-Methyl-1-hydroxybutyl-TPP + CO2 | cytosol | 1.2.4.4 | BMT_RS10975 and BMT_RS10970 | -
4-methyl-2-oxopentanoate decarboxylase | 4-methyl-2-oxopentanoate + H+ + Thiamine diphosphate => 3-Methyl-1-hydroxybutyl-TPP + CO2 | cytosol | 1.2.4.4 | BMT_RS10975 and BMT_RS10970 | -
LPAMMBT | 3-Methyl-1-hydroxybutyl-TPP + lipoamide <=> S-(3-Methylbutanoyl)-dihydrolipoamide + Thiamine diphosphate | cytosol | 1.2.4.4 | BMT_RS10970 and BMT_RS10975 | -
(S)-2-Aceto-2-hydroxybutanoate pyruvate-lyase (carboxylating) | 2-Oxobutanoate + Hydroxy ethyl Thiamin diphosphate <=> (S)-2-Aceto-2-hydroxybutanoate + Thiamine diphosphate | cytosol | 2.2.1.6 | BMT_RS01985 and BMT_RS01980 | -
pyruvatethiamin diphosphate acetaldehydetransferase | H+ + Pyruvate + Thiamine diphosphate => CO2 + Hydroxy ethyl Thiamin diphosphate | cytosol | 2.2.1.6 | (BMT_RS01985 and BMT_RS01980) or BMT_RS21830 or (BMT_RS00715 and BMT_RS00710) | -
2-Acetolactate pyruvate-lyase (carboxylating) | (S)-2-Acetolactate + Thiamine diphosphate <=> Hydroxy ethyl Thiamin diphosphate + Pyruvate | cytosol | 2.2.1.6 | (BMT_RS01980 and BMT_RS01985) or BMT_RS21830 | -
Valine-pyruvate aminotransferase, reversible | Pyruvate + L-valine <=> 3-methyl-2-oxobutanoate + L-alanine | cytosol | 2.6.1.66 | BMT_RS25805 | -
3-methyl-2-oxobutanoate synthase | 3-Carboxy-3-hydroxy-4-methylpentanoate + CoA + H+ <=> 3-methyl-2-oxobutanoate + Acetyl-CoA + H2O | cytosol | 2.3.3.13, 4.1.3.12 | BMT_RS01970 or BMT_RS19960 | -
Valine dehydrogenase (NAD+) | H2O + NAD+ + L-valine <=> 3-methyl-2-oxobutanoate + H+ + NADH + Ammonium | cytosol | 1.4.1.23 | BMT_RS10955 | -
Valine Transaminase | 2-Oxoglutarate + L-valine <=> 3-methyl-2-oxobutanoate + L-glutamate | cytosol | 2.6.1.42, 2.6.1.6 | BMT_RS08695 | -
Isoleucine Transaminase | 2-Oxoglutarate + L-isoleucine <=> 3-methyl-2-oxopentanoate + L-glutamate | cytosol | 2.6.1.42 | BMT_RS08695 | -
Leucine Transaminase | 2-Oxoglutarate + L-leucine <=> 4-methyl-2-oxopentanoate + L-glutamate | cytosol | 2.6.1.42, 2.6.1.6, 2.6.1.67 | BMT_RS08695 | -
Lipoamide synthase | S-Acetyldihydrolipoamide + Thiamine diphosphate => Hydroxy ethyl Thiamin diphosphate + lipoamide | cytosol | 1.2.4.1 | BMT_RS00710 and BMT_RS00715 | -
(S)-2-methylbutanoyl-CoA:oxygen 2,3-oxidoreductase | 2 2-methylbutanoyl-CoA(4-) + O2 => 2 2-methylcrotonoyl-CoA(4-) + 2 H2O | cytosol | 1.3.8.1 | BMT_RS16550 or BMT_RS25660 or BMT_RS19130 or BMT_RS03830 or BMT_RS06385 or BMT_RS21430 or BMT_RS06380 or BMT_RS01210 | -
acyl-CoA dehydrogenase (Isobutiryl-CoA) | 2 isobutyryl-CoA(4-) + O2 => 2 2-Methylprop-2-enoyl-CoA + 2 H2O | cytosol | 1.3.8.1 | BMT_RS25660 or BMT_RS19130 or BMT_RS16550 or BMT_RS06385 or BMT_RS03830 or BMT_RS01210 or BMT_RS21430 or BMT_RS06380 | -
dihydroxy-acid dehydratase (2,3-dihydroxy-3-methylbutanoate) | (R)-2,3-Dihydroxy-3-methylbutanoate => 3-methyl-2-oxobutanoate + H2O | cytosol | 4.2.1.9 | BMT_RS08725 | -
Dihydroxy-acid dehydratase (2,3-dihydroxy-3-methylpentanoate) | (R)-2,3-Dihydroxy-3-methylpentanoate => 3-methyl-2-oxopentanoate + H2O | cytosol | 4.2.1.9 | BMT_RS08725 | -
3 hydroxyisobutyrate dehydrogenase | 3-hydroxy-2-methylpropanoate + NAD+ => 2-methyl-3-oxopropanoate + H+ + NADH | cytosol | 1.1.1.31 | BMT_RS25635 or BMT_RS03820 | -
methylmalonate-semialdehyde dehydrogenase | 2-methyl-3-oxopropanoate + CoA + NAD+ => CO2 + NADH + Propanoyl-CoA | cytosol | 1.2.1.27 | (BMT_RS17620 or BMT_RS17025) or BMT_RS11075 | -
3-isopropylmalate dehydrogenase (EC 1.1.1.85) | 3-Carboxy-2-hydroxy-4-methylpentanoate + NAD+ <=> 3-Carboxy-4-methyl-2-oxopentanoate + H+ + NADH | cytosol | 1.1.1.85 | BMT_RS01965 or BMT_RS06845 | -
3-isopropylmalate dehydratase | 3-Carboxy-2-hydroxy-4-methylpentanoate <=> 2-Isopropylmaleate + H2O | cytosol | 4.2.1.33 | BMT_RS01955 or BMT_RS01960 or (BMT_RS01955 and BMT_RS01960) | -
2-isopropylmalate hydratase | 2-Isopropylmaleate + H2O <=> 3-Carboxy-3-hydroxy-4-methylpentanoate | cytosol | 4.2.1.33 | BMT_RS01955 or BMT_RS01960 or (BMT_RS01960 and BMT_RS01955) | -
ketol-acid reductoisomerase (2,3-dihydroxy-3-methylbutanoate) | (R)-2,3-Dihydroxy-3-methylbutanoate + NADP+ <=> (S)-2-Acetolactate + H+ + NADPH | cytosol | 1.1.1.86 | BMT_RS01975 | -
(S)-2-Acetolactate isomerase | (S)-2-Acetolactate <=> 2-Oxo-3-hydroxyisovalerate | cytosol | 5.4.99.3, 1.1.1.86 | BMT_RS01975 | -
ketol-acid reductoisomerase (2,3-dihydroxy-3-methylbutanoate) | (R)-2,3-Dihydroxy-3-methylbutanoate + NADP+ <=> 2-Oxo-3-hydroxyisovalerate + H+ + NADPH | cytosol | 1.1.1.86 | BMT_RS01975 | -
L-leucine:NAD+ oxidoreductase(deaminating) irreversible | H2O + L-leucine + NAD+ => 4-methyl-2-oxopentanoate + H+ + NADH + Ammonium | cytosol | - | BMT_RS10955 | -
ile-L[c]:nad[c]+ oxidoreductase(deaminating) irreversible | H2O + L-isoleucine + NAD+ => 3-methyl-2-oxopentanoate + H+ + NADH + Ammonium | cytosol | - | BMT_RS10955 | -
2-Methylacetyl-CoA thiolase | 2-methylacetoacetyl-CoA(4-) + CoA => Acetyl-CoA + Propanoyl-CoA | cytosol | 2.3.1.16 | BMT_RS06370 or (BMT_RS25705 or BMT_RS08790 or BMT_RS11130 or BMT_RS03825) | -
Methylcrotonyl-CoA carboxylase | 3-methylbut-2-enoyl-CoA(4-) + ATP + Bicarbonate <=> trans-3-methylglutaconyl-CoA(5-) + ADP + H+ + phosphate | cytosol | 6.4.1.4 | BMT_RS27675 and unknown gene | -
methylmalonate-semialdehyde dehydrogenase (malonic semialdehyde) | CoA + 3-oxopropanoate + NAD+ => Acetyl-CoA + CO2 + NADH | cytosol | 1.2.1.27 | (BMT_RS17025 or BMT_RS17620) or BMT_RS11075 | -
3-oxoacid CoA-transferase (Succinyl-CoA: acetoacetate) | Acetoacetate + Succinyl-CoA => Acetoacetyl-CoA + Succinate | cytosol | 2.8.3.5 | (BMT_RS25700 or BMT_RS11140) or (BMT_RS25695 or BMT_RS11135) | -